971.0 (lanl/friendlyNets): genome-scale metabolic model of Pseudoselenomonas ruminantium
File 971.0.xml in the GitHub repository lanl/friendlyNets.

The model has 1054 reactions, 1008 metabolites and 745 genes. Metabolites by compartment: cytosol 910, extracellular space 98.
The model file names no subsystems; reactions are grouped by the subsystem or pathway that their identifiers have in BiGG, VMH, KEGG or MetaCyc, so a group may be only a fragment of its pathway.

Subsystems (reactions, genes):
- Reactions with no subsystem: 181, 190
- Transport: 115, 112
- Exchange and demand reactions: 101, 0
- Purine metabolism: 59, 35
- Pyrimidine metabolism: 58, 36
- Porphyrin and chlorophyll metabolism: 34, 29
- Fatty acid biosynthesis: 23, 8
- Phenylalanine, tyrosine and tryptophan biosynthesis: 19, 18
- Arginine and proline metabolism: 18, 18
- Lipopolysaccharide biosynthesis: 18, 20
- Pentose and glucuronate interconversions: 16, 20
- Amino sugar and nucleotide sugar metabolism: 16, 15
- Glycine, serine and threonine metabolism: 16, 20
- Alanine, aspartate and glutamate metabolism: 16, 20
- Cysteine and methionine metabolism: 15, 18
- Ubiquinone and other terpenoid-quinone biosynthesis: 15, 10
- Glycolysis / Gluconeogenesis: 14, 20
- Lysine biosynthesis: 14, 10
- Galactose metabolism: 14, 18
- Folate biosynthesis: 13, 9
- Pentose phosphate pathway: 13, 14
- Pantothenate and CoA biosynthesis: 12, 8
- Nicotinate and nicotinamide metabolism: 12, 15
- Valine, leucine and isoleucine biosynthesis: 11, 10
- Terpenoid backbone biosynthesis: 11, 8
- Histidine metabolism: 10, 11
- Riboflavin metabolism: 10, 5
- Fructose and mannose metabolism: 9, 14
- Starch and sucrose metabolism: 8, 7
- Thiamine metabolism: 8, 7
- One carbon pool by folate: 8, 7
- Glyoxylate and dicarboxylate metabolism: 7, 7
- Valine, leucine and isoleucine degradation: 7, 6
- Peptidoglycan biosynthesis: 6, 4
- Vitamin B6 metabolism: 6, 4
- Glycerophospholipid metabolism: 6, 6
- Fatty acid elongation: 6, 1
- biotin biosynthesis I: 6, 4
- Streptomycin biosynthesis: 5, 5
- Citrate cycle (TCA cycle): 5, 10
- Propanoate metabolism: 5, 6
- Pyruvate metabolism: 5, 5
- Nitrogen metabolism: 5, 4
- Methane metabolism: 4, 4
- Biotin metabolism: 4, 5
- Butanoate metabolism: 4, 4
- Phenylalanine metabolism: 3, 8
- Sulfur metabolism: 3, 3
- superpathway of chorismate metabolism: 3, 2
- D-Glutamine and D-glutamate metabolism: 3, 3
- molybdenum cofactor biosynthesis: 3, 4
- 6-hydroxymethyl-dihydropterin diphosphate biosynthesis II (Methanocaldococcus): 3, 0
- ubiquinol-8 biosynthesis (eukaryotic): 3, 0
- glycerol-3-phosphate to cytochrome bo oxidase electron transfer: 2, 3
- Lipid A-core biosynthesis (E. coli K-12): 2, 2
- Fatty Acid Degradation: 2, 1
- Carbon fixation in photosynthetic organisms: 2, 4
- Glutathione metabolism: 2, 3
- ATP biosynthesis: 2, 8
- adenosylcobalamin biosynthesis II (aerobic): 2, 1
- D-Alanine metabolism: 2, 3
- aerobic respiration I (cytochrome c): 2, 8
- Glycerolipid metabolism: 2, 4
- beta-Alanine metabolism: 2, 2
- long-chain fatty acid activation: 2, 1
- Tryptophan metabolism: 2, 1
- bis(guanylyl molybdenum cofactor) biosynthesis: 2, 1
- cyanophycin metabolism: 2, 0
- 2-aminoethylphosphonate degradation III: 2, 0
- superpathway of (Kdo)2-lipid A biosynthesis: 1, 1
- (aminomethyl)phosphonate degradation: 1, 1
- 2-deoxy-D-glucose 6-phosphate degradation: 1, 1
- poly(ribitol phosphate) wall teichoic acid biosynthesis I (B. subtilis): 1, 1
- L-lysine biosynthesis I: 1, 1
- glycerol degradation I: 1, 2
- Aminobenzoate degradation: 1, 1
- 1,3-propanediol biosynthesis (engineered): 1, 1
- Ascorbate and aldarate metabolism: 1, 1
- glucose and glucose-1-phosphate degradation: 1, 1
- Aminoacyl-tRNA biosynthesis: 1, 1
- rubber biosynthesis: 1, 1
- glycerol degradation V: 1, 7
- heterolactic fermentation: 1, 1
- vancomycin resistance I: 1, 1
- ophiobolin F biosynthesis: 1, 2
- enterobacterial common antigen biosynthesis: 1, 1
- Benzoate degradation: 1, 3
- Carbon fixation pathways in prokaryotes: 1, 2
- Styrene degradation: 1, 1
- L-ascorbate degradation I (bacterial, anaerobic): 1, 3
- 9-decynoate biosynthesis: 1, 2
- sedoheptulose bisphosphate bypass: 1, 2
- thiamine diphosphate biosynthesis I (E. coli): 1, 1
- prenylated FMNH2 biosynthesis: 1, 1
- biotin biosynthesis II: 1, 2
- guanylyl molybdenum cofactor biosynthesis: 1, 1
- S-methyl-5'-thioadenosine degradation III: 1, 1
- methylerythritol phosphate pathway I: 1, 1
- glycogen degradation I: 1, 1
- Lysine degradation: 1, 0
- L-lysine degradation VII: 1, 0
- pyridoxal 5'-phosphate biosynthesis II: 1, 0

Biomass reaction biomass: 0.00719528 Siroheme + 0.00719528 Mn2+ + 0.0251172 Phosphatidylglycerol dioctadecanoyl + 0.00309563 Stearoyllipoteichoic acid (n=24), linked, glucose substituted + 0.0251172 Stearoylcardiolipin (B. subtilis) + 0.00309563 tcam + 0.00719528 Ca2+ + 0.00309563 Stearoyllipoteichoic acid (n=24), linked, D-alanine substituted + 0.0116907 dGTP + 0.00719528 S-Adenosyl-L-methionine + 0.409331 Glycine + 0.176189 L-Phenylalanine + RNA transcription + Protein biosynthesis + 0.161028 L-Proline + 0.00719528 Calomide + 0.00719528 Tetrahydrofolate + 0.00719528 FAD + 0.0544956 L-Tryptophan + 0.0151845 TTP + 0.0424026 GTP + 0.00309563 glycerol teichoic acid (n=45), linked, unsubstituted + 0.11104 L-Tyrosine + 0.186842 L-Threonine + 0.00309563 Stearoyllipoteichoic acid (n=24), linked, unsubstituted + 0.267561 L-Alanine + 0.00719528 Sulfate + 0.0261242 CTP + 0.261005 L-Glutamine + 0.0251172 phosphatidylethanolamine dioctadecanoyl + 41.2914 ATP + 0.00719528 NADP + 0.056954 L-Cysteine + 0.00719528 Fe2+ + 0.00719528 BIOT + 0.193398 L-Arginine + 0.00719528 Heme + 0.00719528 Putrescine + 0.34746 L-Leucine + 0.00719528 UDP-N-acetylglucosamine + 0.00719528 CoA + 0.00719528 ACP + 0.00719528 Spermidine + 0.00309563 Stearoyllipoteichoic acid (n=24), linked, N-acetyl-D-glucosamine + 0.148326 L-Aspartate + 0.00719528 TPP + 0.00309563 glycerol teichoic acid (n=45), linked, D-ala substituted + 0.00719528 Mg + 0.00309563 Bactoprenyl diphosphate + 0.00719528 NAD + DNA replication + 0.261005 L-Glutamate + 0.00309563 Peptidoglycan polymer (n subunits) + 0.0151845 dATP + 0.00719528 FMN + 0.00719528 K+ + 0.216753 L-Serine + 0.00719528 GSH + 0.00719528 Zn2+ + 0.00719528 Menaquinone 8 + 0.307716 L-Valine + 0.148326 L-Asparagine + 41.257 H+ + 0.0819482 L-Histidine + 0.113498 L-Methionine + 0.00719528 Cl- + 0.0116907 dCTP + 0.00719528 Riboflavin + 0.270429 L-Isoleucine + 0.0282247 UTP + 0.00719528 5-Methyltetrahydrofolate + 0.00719528 fe3 + 0.323695 L-Lysine + 0.00719528 10-Formyltetrahydrofolate + 0.00309563 glycerol teichoic acid (n=45), linked, glucose substituted + 0.00719528 Ubiquinone-8 + 0.00719528 Co2+ + 0.00719528 Cu2+ + 0.00719528 Pyridoxal phosphate + 0.00719528 2-Demethylmenaquinone 8 => Biomass + 0.00719528 Cobinamide + 41.2498 Phosphate + 0.00719528 apo-ACP + 0.00719528 Dimethylbenzimidazole + 41.257 ADP + 0.0123825 Peptidoglycan polymer (n-1 subunits) + 45.354 H2O + 0.184897 PPi